AGORA 1.03 Kallipyga massiliensis ph2: Starch and sucrose metabolism
Organism: Kallipyga massiliensis ph2
12 reactions and 7 genes.

1. Amylomaltase (maltotriose) (AMALT1), EC 2.4.1.25
   Maltose + maltotriose -> D-glucose + Maltotetraose  (cytosol)
   Genes: g.206992.CDS.555

2. beta-glucosidase (methyl-alpha-D-glucoside) (MADGBG)
   H2O + alpha-Methyl-D-glucoside <-> D-glucose + methanol  (cytosol)
   Genes: g.206992.CDS.368

3. beta-glucosidase (MBDGBG)
   H2O + beta-Methylglucoside <-> D-glucose + methanol  (cytosol)
   Genes: g.206992.CDS.368

4. Amylomaltase (maltotetraose) (AMALT2), EC 2.4.1.25
   Maltose + Maltotetraose -> D-glucose + maltopentaose  (cytosol)
   Genes: g.206992.CDS.555

5. Amylomaltase (maltopentaose) (AMALT3), EC 2.4.1.25
   Maltose + maltopentaose -> D-glucose + Maltohexaose  (cytosol)
   Genes: g.206992.CDS.555

6. Amylomaltase (maltohexaose) (AMALT4), EC 2.4.1.25
   Maltose + Maltohexaose -> D-glucose + maltoheptaose  (cytosol)
   Genes: g.206992.CDS.555

7. 1,4-beta-D-Glucan glucohydrolase (BGLA), EC 3.2.1.21, 3.2.1.74
   cellobiose + H2O -> 2 D-glucose  (cytosol)
   Genes: g.206992.CDS.368

8. 1,4-beta-D-Glucan glucohydrolase, reversible (BGLAr)
   cellobiose + H2O <-> 2 beta D-glucose  (cytosol)
   Genes: g.206992.CDS.368

9. glycogen synthase (ADPGlc) (GLCS1), EC 2.4.1.21
   ADP alpha-D-glucoside(2-) -> ADP + Glycogen + H+  (cytosol)
   Genes: g.206992.CDS.1640

10. glycogen phosphorylase (GLCP)
   Glycogen + phosphate -> D-Glucose 1-phosphate  (cytosol)
   Genes: g.206992.CDS.133

11. 3 phospho D glyceroyl phosphate alpha D glucose 1 phosphate 6 phosphotransferase (G16BPS)
   3-Phospho-D-glyceroyl phosphate + D-Glucose 1-phosphate <-> 3-Phospho-D-glycerate + Alpha-D-Glucose 1,6-bisphosphate  (cytosol)
   Genes: g.206992.CDS.1616 or g.206992.CDS.166

12. trehalose-6-phosphate hydrolase (TRE6PH), EC 3.2.1.122, 3.2.1.93
   H2O + alpha,alpha-Trehalose 6-phosphate -> D-Glucose 6-phosphate + D-glucose  (cytosol)
   Genes: g.206992.CDS.1437